Transport, solvent extrusion in an organism or community that the file does not name
Subsystem of SRR9205709.asm1 (Gibbons-Lab/2021_microbiome_course_data), a genome-scale metabolic model of an organism or community that the file does not name. It holds 16 reactions and 6 genes.
The model file names no subsystems; reactions are grouped by the subsystem or pathway that their identifiers have in BiGG, VMH, KEGG or MetaCyc, so a group may be only a fragment of its pathway.

1. Ampicilin  transport out via proton antiport TtgABC system  cytoplasmexternal (APCt5)
   Ampicillin [cytosol] + H+ [periplasm] → Ampicillin [extracellular space] + H+ [cytosol]
   Genes: k141_57_321 or (k141_103_13 and k141_23_26 and k141_97_29)

2. Ampicilin  transport out via proton antiport TtgABC system  periplasmexternal (APCt6)
   Ampicillin [periplasm] + H+ [periplasm] → Ampicillin [extracellular space] + H+ [cytosol]
   Genes: k141_57_321 or (k141_103_13 and k141_23_26 and k141_97_29)

3. Chloramphenicol extrusion (CMt2ex)
   Chloramphenicol [cytosol] + H+ [periplasm] → Chloramphenicol [extracellular space] + H+ [cytosol]
   Genes: k141_57_321 or (k141_103_13 and k141_23_26 and k141_97_29)

4. Chloramphenicol extrusion via ABC system (CMtexabc)
   ATP [cytosol] + Chloramphenicol [cytosol] + H2O [cytosol] → ADP [cytosol] + Chloramphenicol [extracellular space] + H+ [cytosol] + Phosphate [cytosol]
   Genes: k141_38_215

5. Formaldehyde extrusion pump (FALDep)
   Formaldehyde [cytosol] + H+ [periplasm] → Formaldehyde [extracellular space] + H+ [cytosol]
   Genes: k141_103_13 and k141_23_26 and k141_97_29

6. Formaldehyde extrusion  pp (FALDtpp2)
   Formaldehyde [cytosol] + H+ [periplasm] → Formaldehyde [periplasm] + H+ [cytosol]
   Genes: k141_90_168

7. Indole transport out via proton antiport  cytosolexternal (INDOLEt5)
   H+ [periplasm] + Indole [cytosol] → H+ [cytosol] + Indole [extracellular space]
   Genes: k141_57_321 or (k141_103_13 and k141_23_26 and k141_97_29)

8. Indole transport out via proton antiport  periplasmexternal (INDOLEt6)
   H+ [periplasm] + Indole [periplasm] → H+ [cytosol] + Indole [extracellular space]
   Genes: k141_57_321 or (k141_103_13 and k141_23_26 and k141_97_29)

9. M xylene  transport out via proton antiport  cytosolexternal (MXYLt5)
   H+ [periplasm] + M-Xylene [cytosol] → H+ [cytosol] + M-Xylene [extracellular space]
   Genes: k141_57_321 or (k141_103_13 and k141_23_26 and k141_97_29)

10. M xylene transport out via proton antiport  periplasmexternal (MXYLt6)
   H+ [periplasm] + M-Xylene [periplasm] → H+ [cytosol] + M-Xylene [extracellular space]
   Genes: k141_57_321 or (k141_103_13 and k141_23_26 and k141_97_29)

11. Phenylethanol extrusiont via ABC system (PEALtabc)
   ATP [cytosol] + H2O [cytosol] + Phenylethyl alcohol [cytosol] → ADP [cytosol] + H+ [cytosol] + Phenylethyl alcohol [extracellular space] + Phosphate [cytosol]
   Genes: k141_38_215

12. P xylene  transport out via proton antiport  cytosolexternal (PXYLt5)
   H+ [periplasm] + P-methyltoluene [cytosol] → H+ [cytosol] + P-methyltoluene [extracellular space]
   Genes: k141_57_321 or (k141_103_13 and k141_23_26 and k141_97_29)

13. P xylene transport out via proton antiport  periplasmexternal (PXYLt6)
   H+ [periplasm] + P-methyltoluene [periplasm] → H+ [cytosol] + P-methyltoluene [extracellular space]
   Genes: k141_57_321 or (k141_103_13 and k141_23_26 and k141_97_29)

14. Toluene  transport out via proton antiport  cytosolexternal (TOLt5)
   H+ [periplasm] + Toluene [cytosol] → H+ [cytosol] + Toluene [extracellular space]
   Genes: k141_57_321 or (k141_103_13 and k141_23_26 and k141_97_29)

15. Toluene transport out via proton antiport  periplasmexternal (TOLt6)
   H+ [periplasm] + Toluene [periplasm] → H+ [cytosol] + Toluene [extracellular space]
   Genes: k141_57_321 or (k141_103_13 and k141_23_26 and k141_97_29)

16. Tetracycline transport via TtgABC  system (TTRCYCt5)
   H+ [periplasm] + Tetracycline [cytosol] → H+ [cytosol] + Tetracycline [extracellular space]
   Genes: k141_57_321 or (k141_103_13 and k141_23_26 and k141_97_29)